Reactions with no subsystem in Staphylococcus epidermidis 14 1 R1 SE
Subsystem of AGORA2 Staphylococcus epidermidis 14 1 R1 SE, a genome-scale metabolic model of Staphylococcus epidermidis 14 1 R1 SE, version 2.01. It holds 16 reactions and 28 genes.

1. ATP synthase (four protons for one ATP) (ATPS4), EC 3.6.3.14
   ADP [cytosol] + 4 H+ [extracellular space] + phosphate [cytosol] → ATP [cytosol] + H2O [cytosol] + 3 H+ [cytosol]
   Genes: unknown genes and HMPREF9956_RS05380 and (HMPREF9956_RS05375 or EQW00_RS04205 [WP_002447782.1]) and HMPREF9956_RS05385 and HMPREF9956_RS05395 and HMPREF9956_RS05390 and unknown genes

2. cytochrome oxidase bd (ubiquinol-8: 2 protons) (CYTBD), EC 1.10.3.14
   2 H+ [cytosol] + 0.5 O2 [cytosol] + Ubiquinol-8 [cytosol] → H2O [cytosol] + 2 H+ [extracellular space] + Ubiquinone-8 [cytosol]
   Genes: 1000590.6.688_17.peg or 1000590.6.689_19.peg

3. Fe2 NAD oxidoreductase (FE2DH)
   2 Fe2+ + H+ + NAD+ ⇌ 2 Fe3+ + NADH  (cytosol)
   Genes: HMPREF9956_RS09480

4. bio1
   0.0079397 10-Formyltetrahydrofolate + 0.0079397 2-Demethylmenaquinone 8 + 0.0079397 5-Methyltetrahydrofolate + 0.0079397 acyl carrier protein + 0.0018061 Peptidoglycan polymer (n subunits) + 0.0079397 Adenosylcobalamin + 0.0018061 Anteisoheptadecanoyllipoteichoic acid (n=24), linked, unsubstituted + 0.0018061 Anteisoheptadecanoyllipoteichoic acid (n=24), linked, N-acetyl-D-glucosamine + 0.0018061 Anteisoheptadecanoyllipoteichoic acid (n=24), linked, D-alanine substituted + 0.0018061 Anteisoheptadecanoyllipoteichoic acid (n=24), linked, glucose substituted + 0.26756 L-alanine + 0.0079397 S-Adenosyl-L-methionine + 0.1934 L-arginine + 0.14833 L-asparagine + 0.14833 L-aspartate + 41.2914 ATP + 0.0079397 calcium(2+) + 0.0079397 Chloride + 0.0085871 cardiolipin (tetraoctadecanoyl, n-C18:0) + 0.0085871 cardiolipin (14-methyl-hexadecanoyl, anteiso-C17) + 0.0085871 cardiolipin (15-methyl-hexadecanoyl, iso-C17) + 0.0079397 CoA + 0.0079397 Co2+ + 0.026124 CTP + 0.0079397 Cu2+ + 0.056954 L-cysteine + 0.018224 dATP + 0.0086548 dCTP + 0.0086548 dGTP + DNA replication + 0.018224 dTTP + 0.0079397 FAD + 0.0079397 Fe2+ + 0.0079397 Fe3+ + 0.261 L-glutamine + 0.261 L-glutamate + 0.40933 Glycine + 0.0018061 glycerol teichoic acid (n=45), linked, unsubstituted + 0.0018061 glycerol teichoic acid (n=45), linked, D-ala substituted + 0.0018061 glycerol teichoic acid (n=45), linked, glucose substituted + 0.0079397 Reduced glutathione + 0.042403 GTP + 41.257 H+ + 0.081948 L-histidine + 0.0018061 Isoheptadecanoyllipoteichoic acid (n=24), linked, unsubstituted + 0.0018061 Isoheptadecanoyllipoteichoic acid (n=24), linked, N-acetyl-D-glucosamine + 0.0018061 Isoheptadecanoyllipoteichoic acid (n=24), linked, D-alanine substituted + 0.0018061 Isoheptadecanoyllipoteichoic acid (n=24), linked, glucose substituted + 0.27043 L-isoleucine + 0.0079397 potassium + 0.34746 L-leucine + 0.3237 L-lysine + 0.1135 L-methionine + 0.0079397 magnesium + 0.0079397 Mn2+ + 0.0079397 Menaquinone 8 + 0.0079397 NAD+ + 0.0079397 NADP+ + 0.0085871 phosphatidylethanolamine (dioctadecanoyl, n-C18:0) + 0.0085871 Phosphatidylethanolamine (14-methyl-hexadecanoyl, anteiso-C17) + 0.0085871 Phosphatidylethanolamine (15-methyl-hexadecanoyl, iso-C17) + 0.0085871 Phosphatidylglycerol (dioctadecanoyl, n-C18:0) + 0.0085871 Phosphatidylglycerol (14-methyl-hexadecanoyl, anteiso-C17) + 0.0085871 Phosphatidylglycerol (15-methyl-hexadecanoyl, iso-C17) + 0.17619 L-phenylalanine + 0.0079397 Protoheme + 0.16103 L-proline + Protein biosynthesis + 0.0079397 Putrescine + 0.0079397 Pyridoxal 5-phosphate + 0.0079397 Ubiquinone-8 + 0.0079397 Riboflavin + RNA transcription + 0.21675 L-serine + 0.0079397 Siroheme + 0.0079397 sulfate + 0.0079397 Spermidine + 0.0018061 Stearoyllipoteichoic acid (n=24), linked, unsubstituted + 0.0018061 Stearoyllipoteichoic acid (n=24), linked, N-acetyl-D-glucosamine + 0.0018061 Stearoyllipoteichoic acid (n=24), linked, D-alanine substituted + 0.0018061 Stearoyllipoteichoic acid (n=24), linked, glucose substituted + 0.0018061 minor teichoic acid (acetylgalactosamine glucose phosphate, n=30) + 0.0079397 5,6,7,8-Tetrahydrofolate + 0.0079397 Thiamine diphosphate + 0.18684 L-threonine + 0.054496 L-tryptophan + 0.11104 L-tyrosine + 0.0018061 Undecaprenyl diphosphate + 0.028225 UTP + 0.30772 L-valine + 0.0079397 Zinc → 0.0072242 Peptidoglycan polymer (n-1 subunits) + 41.257 ADP + 0.0079397 apoprotein + Produced biomass + 0.0079397 Cobinamide + 0.0079397 5,6-Dimethylbenzimidazole + 45.354 H2O + 41.2491 phosphate + 0.1849 Diphosphate  (cytosol)

5. flavin reductase (NAD) (FLVRx), EC 1.5.1.36, 1.5.1.41
   H+ + NADH + Riboflavin → NAD+ + Reduced riboflavin  (cytosol)
   Genes: HMPREF9956_RS03335

6. hydrogenase (ubiquinone-8: 2 protons) (HYD1), EC 1.12.99.6
   Hydrogen [cytosol] + 2 H+ [cytosol] + Ubiquinone-8 [cytosol] → 2 H+ [extracellular space] + Ubiquinol-8 [cytosol]
   Genes: unknown gene and HMPREF9956_RS03450 and unknown genes

7. NADH dehydrogenase (ubiquinone-8 ) (NADH5), EC 1.6.5.3
   H+ + NADH + Ubiquinone-8 → NAD+ + Ubiquinol-8  (cytosol)
   Genes: (HMPREF9956_RS01415 or WP_002496546.1 or WP_002475034.1 or HMPREF9956_RS01400) or HMPREF9956_RS03735

8. NADH dehydrogenase (demethylmenaquinone-8 & 0 protons) (NADH9), EC 1.6.5.3
   2-Demethylmenaquinone 8 + H+ + NADH → 2-Demethylmenaquinol 8 + NAD+  (cytosol)
   Genes: (WP_002496546.1 or HMPREF9956_RS01400 or WP_002475034.1 or HMPREF9956_RS01415) or HMPREF9956_RS03735

9. Nitrate reductase (Ubiquinol-8) (NO3R1), EC 1.7.99.4
   2 H+ [cytosol] + Nitrate [cytosol] + Ubiquinol-8 [cytosol] → H2O [cytosol] + 2 H+ [extracellular space] + Nitrite [cytosol] + Ubiquinone-8 [cytosol]
   Genes: 1000590.6.833_3.peg or 1000590.6.834_4.peg or 1000590.6.835_2.peg or 1000590.6.836_1.peg

10. nitrite Reductase (NADH) (NTRIR2x), EC 1.7.1.15
   5 H+ + 3 NADH + Nitrite → 2 H2O + 3 NAD+ + Ammonium  (cytosol)
   Genes: 1000590.6.838_52.peg or 1000590.6.839_49.peg

11. Nitrite reductase (NADP) (NTRIR2y), EC 1.7.1.4
   5 H+ + 3 NADPH + Nitrite → 2 H2O + 3 NADP+ + Ammonium  (cytosol)
   Genes: 1000590.6.838_52.peg or 1000590.6.839_49.peg

12. sn-glycerol 3-phosphate:quinone oxidoreductase (SNG3PQOR)
   Glycerol 3-phosphate + Chinone ⇌ Dihydroxyacetone phosphate + Hydroquinone  (cytosol)
   Genes: WP_002446326.1 or WP_002446477.1

13. Cytochrome oxidase, proton pump (Menaquinol) (CYOmq), EC 1.10.3.12
   4 H+ [cytosol] + Menaquinol 8 [cytosol] + 0.5 O2 [cytosol] → H2O [cytosol] + 4 H+ [extracellular space] + Menaquinone 8 [cytosol]
   Genes: 1000590.6.659_10.peg or 1000590.6.660_9.peg or 1000590.6.661_11.peg or 1000590.6.662_12.peg

14. NADH dehydrogenase (menaquinone-8 & 0 protons) (NADH10), EC 1.6.5.3
   H+ + Menaquinone 8 + NADH → Menaquinol 8 + NAD+  (cytosol)
   Genes: (WP_002496546.1 or WP_002475034.1 or HMPREF9956_RS01400 or HMPREF9956_RS01415) or HMPREF9956_RS03735

15. cytochrome oxidase bd (menaquinol-8: 2 protons) (CYTBD2), EC 1.10.3.12
   2 H+ [cytosol] + Menaquinol 8 [cytosol] + 0.5 O2 [cytosol] → H2O [cytosol] + 2 H+ [extracellular space] + Menaquinone 8 [cytosol]
   Genes: 1000590.6.688_17.peg or 1000590.6.689_19.peg

16. Nitrate reductase (Menaquinol-8) (NO3R2), EC 1.7.99.4
   2 H+ [cytosol] + Menaquinol 8 [cytosol] + Nitrate [cytosol] → H2O [cytosol] + 2 H+ [extracellular space] + Menaquinone 8 [cytosol] + Nitrite [cytosol]
   Genes: 1000590.6.833_3.peg or 1000590.6.834_4.peg or 1000590.6.835_2.peg or 1000590.6.836_1.peg